AGORA2 Escherichia coli 2845350: NAD metabolism
Organism: Escherichia coli 2845350
19 reactions and 25 genes.

- L-aspartate + H2O + O2 => Hydrogen peroxide + Ammonium + Oxaloacetate in the cytosol. L-aspartate oxidase (EC 1.4.3.16), encoded by EC2845350_RS15280 or WP_001720413.1. MetaNetX MNXR81763.
- L-aspartate + Fumarate => H+ + Iminoaspartate + Succinate in the cytosol. L-aspartate oxidase (EC 1.4.3.16), no gene assigned.
- Dihydroxyacetone phosphate + Iminoaspartate => 2 H2O + phosphate + quinolinate(2-) in the cytosol. quinolinate synthase (EC 4.1.99.-), encoded by 1116124.3.928.peg. MetaNetX MNXR84092.
- 2 H+ + 5-Phospho-alpha-D-ribose 1-diphosphate + quinolinate(2-) => CO2 + Nicotinate D-ribonucleotide + Diphosphate in the cytosol. Nicotinate-Nucleotide Diphosphorylase (Carboxylating) (EC 2.4.2.19), encoded by 1116124.3.229.peg. Rhea 12736; KEGG R03348; MetaNetX MNXR101980.
- ATP + H+ + Nicotinate D-ribonucleotide => Deamino-NAD+ + Diphosphate in the cytosol. Nicotinate-Nucleotide Adenylyltransferase (EC 2.7.7.1, 2.7.7.18), encoded by 1116124.3.770_4.peg. Rhea 22863; KEGG R03005; MetaNetX MNXR101978.
- ATP + Deamino-NAD+ + Ammonium => AMP + H+ + NAD+ + Diphosphate in the cytosol. NAD synthase (nh3) (EC 6.3.1.5, 6.3.5.1), encoded by 1116124.3.2080.peg or 1116124.3.24.peg. Rhea 21191; KEGG R00189; MetaNetX MNXR101897.
- ATP + Deamino-NAD+ + L-glutamine + H2O => AMP + L-glutamate + H+ + NAD+ + Diphosphate in the cytosol. NAD Synthase (Glutamine-Hydrolysing) (EC 6.3.5.1), encoded by WP_001400845.1. Rhea 24387; KEGG R00257; MetaNetX MNXR97678.
- 5,6-Dimethylbenzimidazole + Nicotinate D-ribonucleotide => N1-(5-Phospho-alpha-D-ribosyl)-5,6-dimethylbenzimidazole + H+ + Nicotinate in the cytosol. Nicotinate-nucleotide dimethylbenzimidazole phosphoribosyltransferase (EC 2.4.2.21), encoded by WP_001400555.1 or EC2845350_RS12365. MetaNetX MNXR3837.
- H+ + Nicotinate + 5-Phospho-alpha-D-ribose 1-diphosphate => Nicotinate D-ribonucleotide + Diphosphate in the cytosol. NAPRTase (EC 2.4.2.11), encoded by EC2845350_RS06320 or WP_001719946.1. MetaNetX MNXR101910.
- H2O + Nicotinate D-ribonucleotide => Nicotinate D-ribonucleoside + phosphate in the cytosol. Nicotinate D-Ribonucleotide Phosphohydrolase (EC 3.1.3.-, 3.1.3.5), encoded by EC2845350_RS03225. Rhea 30938; KEGG R03346; MetaNetX MNXR102027.
- H+ + Nicotinate + alpha-D-Ribose 1-phosphate <=> Nicotinate D-ribonucleoside + phosphate in the cytosol. nucleotide phosphatase (EC 2.4.2.1), encoded by EC2845350_RS25665 or WP_024171391.1. MetaNetX MNXR3856.
- L-aspartate + O2 => Hydrogen peroxide + H+ + Iminoaspartate in the cytosol. L-aspartate oxidase (EC 1.4.3.16), encoded by 1116124.3.2975.peg. MetaNetX MNXR81767.
- ATP + NAD+ => ADP + H+ + NADP+ in the cytosol. NAD Kinase (EC 2.7.1.23), encoded by EC2845350_RS15530. Rhea 18632; KEGG R00104; MetaNetX MNXR101882.
- dTTP + NAD+ => dTDP + H+ + NADP+ in the cytosol. NAD kinase (dTTP) (EC 2.7.1.23), encoded by EC2845350_RS15530. MetaNetX MNXR94325.
- ATP + H+ + NMN => NAD+ + Diphosphate in the cytosol. nicotinamide-nucleotide adenylyltransferase (EC 2.7.7.1, 2.7.7.18), encoded by EC2845350_RS25695 or EC2845350_RS03970. Rhea 21363; KEGG R00137; MetaNetX MNXR95841.
- ADP + H+ + NMN => ATP + N-Ribosylnicotinamide in the cytosol. NMN phosphatase (EC 3.1.3.2), encoded by EC2845350_RS25695 or EC2845350_RS00780. MetaNetX MNXR4644.
- phosphate + N-Ribosylnicotinamide <=> H+ + Nicotinamide + alpha-D-Ribose 1-phosphate in the cytosol. Purine-Nucleoside Phosphorylase (EC 2.4.2.-, 2.4.2.1), encoded by EC2845350_RS25665 or WP_024171391.1. KEGG R02294; MetaNetX MNXR103048.
- H2O + Nicotinamide => Nicotinate + Ammonium in the cytosol. nicotinamidase (EC 3.5.1.19), encoded by EC2845350_RS10895. MetaNetX MNXR83458.
- NAD+ + NADPH <=> NADH + NADP+ in the cytosol. NAD(P) transhydrogenase (B-specific) (EC 1.6.1.1), encoded by EC2845350_RS22965 or EC2845350_RS10025 or (WP_000014036.1 or EC2845350_RS10020). MetaNetX MNXR3771.

Genes: EC2845350_RS15280, WP_001720413.1, 1116124.3.2975.peg, EC2845350_RS15530, 1116124.3.2080.peg, 1116124.3.24.peg, WP_001400845.1, EC2845350_RS06320, WP_001719946.1, EC2845350_RS25695, EC2845350_RS03970, EC2845350_RS00780, EC2845350_RS10895, 1116124.3.770_4.peg, WP_001400555.1, EC2845350_RS12365, 1116124.3.229.peg, EC2845350_RS25665, WP_024171391.1, EC2845350_RS03225, 1116124.3.928.peg, EC2845350_RS22965, EC2845350_RS10025, WP_000014036.1, EC2845350_RS10020